Pathway: Biosynthesis of nucleotide sugars - Levilactobacillus suantsaii
KEGG pathway lsua01250
Organism: Levilactobacillus suantsaii (Prokaryotes > Bacteria > Bacilli > Levilactobacillus)
Projected from a reference pathway through KEGG orthologs, so not all of it need apply to this organism.
Only part of this genome's gene assignments is listed here.
Class: Pathway map

## UDP-MurNAc biosynthesis, Fru-6P => UDP-MurNAc (module M00995, complete in this genome)
(1) D-Fructose 6-phosphate => D-Glucosamine 6-phosphate. L-Glutamine + D-Fructose 6-phosphate <=> L-Glutamate + D-Glucosamine 6-phosphate (R00768, EC 2.6.1.16). Catalysed by glutamine---fructose-6-phosphate transaminase (isomerizing): glmS (H3M12_06645).
(2) D-Glucosamine 6-phosphate => alpha-D-Glucosamine 1-phosphate. alpha-D-Glucosamine 1-phosphate <=> D-Glucosamine 6-phosphate (R02060, EC 5.4.2.10). Catalysed by phosphoglucosamine mutase: H3M12_06640.
(3) alpha-D-Glucosamine 1-phosphate => N-Acetyl-alpha-D-glucosamine 1-phosphate. Acetyl-CoA + alpha-D-Glucosamine 1-phosphate <=> CoA + N-Acetyl-alpha-D-glucosamine 1-phosphate (R05332, EC 2.3.1.157). Catalysed by bifunctional UDP-N-acetylglucosamine pyrophosphorylase / glucosamine-1-phosphate N-acetyltransferase: glmU (H3M12_05450).
(4) N-Acetyl-alpha-D-glucosamine 1-phosphate => UDP-N-acetyl-alpha-D-glucosamine. UTP + N-Acetyl-alpha-D-glucosamine 1-phosphate <=> Diphosphate + UDP-N-acetyl-alpha-D-glucosamine (R00416, EC 2.7.7.23). Catalysed by bifunctional UDP-N-acetylglucosamine pyrophosphorylase / glucosamine-1-phosphate N-acetyltransferase: glmU.
(5) UDP-N-acetyl-alpha-D-glucosamine => UDP-N-acetyl-3-(1-carboxyvinyl)-D-glucosamine. Phosphoenolpyruvate + UDP-N-acetyl-alpha-D-glucosamine <=> UDP-N-acetyl-3-(1-carboxyvinyl)-D-glucosamine + Orthophosphate (R00660, EC 2.5.1.7). Catalysed by UDP-N-acetylglucosamine 1-carboxyvinyltransferase: H3M12_05565, murA (H3M12_10985).
(6) UDP-N-acetyl-3-(1-carboxyvinyl)-D-glucosamine => UDP-N-acetylmuramate. UDP-N-acetylmuramate + NAD+ <=> UDP-N-acetyl-3-(1-carboxyvinyl)-D-glucosamine + NADH + H+ (R03191, EC 1.3.1.98). Catalysed by UDP-N-acetylmuramate dehydrogenase: murB (H3M12_06615). Alternatively: UDP-N-acetylmuramate + NADP+ <=> UDP-N-acetyl-3-(1-carboxyvinyl)-D-glucosamine + NADPH + H+ (R03192, EC 1.3.1.98). Catalysed by UDP-N-acetylmuramate dehydrogenase: murB.

## UDP-Glc biosynthesis, Glc => UDP-Glc (module M00549, complete in this genome)
(1) alpha-D-Glucose => alpha-D-Glucose 6-phosphate. ATP + alpha-D-Glucose <=> ADP + alpha-D-Glucose 6-phosphate (R01786, EC 2.7.1.2). Catalysed by glucokinase: H3M12_10050.
(2) alpha-D-Glucose 6-phosphate => D-Glucose 1-phosphate. D-Glucose 1-phosphate <=> alpha-D-Glucose 6-phosphate (R00959, EC 5.4.2.2). Catalysed by phosphoglucomutase: H3M12_00480.
(3) D-Glucose 1-phosphate => UDP-glucose. UTP + D-Glucose 1-phosphate <=> Diphosphate + UDP-glucose (R00289, EC 2.7.7.9). Catalysed by UTP--glucose-1-phosphate uridylyltransferase: galU (H3M12_06405).

## UDP-Gal biosynthesis, Gal => UDP-Gal (module M00554, complete in this genome)
(1) alpha-D-Galactose => alpha-D-Galactose 1-phosphate. ATP + alpha-D-Galactose <=> ADP + alpha-D-Galactose 1-phosphate (R01092, EC 2.7.1.6). Catalysed by galactokinase: H3M12_00460.
(2) alpha-D-Galactose 1-phosphate => UDP-alpha-D-galactose. UDP-glucose + alpha-D-Galactose 1-phosphate <=> D-Glucose 1-phosphate + UDP-alpha-D-galactose (R00955, EC 2.7.7.12). Catalysed by UDPglucose--hexose-1-phosphate uridylyltransferase: H3M12_00450.

## Further reactions
  dTDP-glucose => dTDP-4-oxo-6-deoxy-D-glucose. dTDP-glucose <=> dTDP-4-oxo-6-deoxy-D-glucose + H2O (R06513, EC 4.2.1.46). Catalysed by dTDP-glucose 4,6-dehydratase: rfbB (H3M12_06980).
  UDP-N-acetyl-alpha-D-glucosamine <=> UDP-N-acetyl-D-mannosamine (R00420, EC 5.1.3.14). Catalysed by UDP-N-acetylglucosamine 2-epimerase (non-hydrolysing): wecB (H3M12_07305).
  UDP-glucose <=> UDP-alpha-D-galactose (R00291, EC 5.1.3.2). Catalysed by UDP-glucose 4-epimerase: galE (H3M12_00455).
  alpha-D-Glucose 6-phosphate <=> D-Fructose 6-phosphate (R13199, EC 5.3.1.9). Catalysed by glucose-6-phosphate isomerase: H3M12_06810.
  D-Fructose => D-Fructose 6-phosphate. ATP + D-Fructose <=> ADP + D-Fructose 6-phosphate (R00760, EC 2.7.1.4). Catalysed by fructokinase: H3M12_03230.

## Modules complete in this genome
  UDP-Glc biosynthesis, Glc => UDP-Glc (M00549)
  UDP-Gal biosynthesis, Gal => UDP-Gal (M00554)
  UDP-GlcNAc biosynthesis, prokaryotes, Fru-6P => UDP-GlcNAc (M00909)
  UDP-MurNAc biosynthesis, Fru-6P => UDP-MurNAc (M00995)
